beta-Alanine metabolism - Stenotrophomonas sp. MYb57
KEGG pathway stem00410
Organism: Stenotrophomonas sp. MYb57 (Prokaryotes > Bacteria > other Gammaproteobacteria > Stenotrophomonas)
The steps and any description are KEGG's general ones. This genome's genes are matched to them by orthology.
Class: Metabolism > Metabolism of other amino acids

Reactions:
  Propenoyl-CoA <=> 3-Hydroxypropionyl-CoA. 3-Hydroxypropionyl-CoA <=> Propenoyl-CoA + H2O (R03045, EC 4.2.1.17). Catalysed by 3-hydroxyacyl-CoA dehydrogenase / enoyl-CoA hydratase / 3-hydroxybutyryl-CoA epimerase: CLM74_15825.
  3-Oxopropanoate => Acetyl-CoA. 3-Oxopropanoate + CoA + NAD+ <=> Acetyl-CoA + CO2 + NADH + H+ (R00705, EC 1.2.1.18, 1.2.1.27). Catalysed by malonate-semialdehyde dehydrogenase (acetylating) / methylmalonate-semialdehyde dehydrogenase: mmsA (CLM74_01175).
  3-Oxopropanoate => Acetyl-CoA. 3-Oxopropanoate + CoA + NADP+ <=> Acetyl-CoA + CO2 + NADPH + H+ (R00706, EC 1.2.1.18). Catalysed by malonate-semialdehyde dehydrogenase (acetylating) / methylmalonate-semialdehyde dehydrogenase: mmsA.
  3-Oxopropanoate <=> beta-Alanine. L-Alanine + 3-Oxopropanoate <=> Pyruvate + beta-Alanine (R00907, EC 2.6.1.18). Catalysed by beta-alanine--pyruvate transaminase: CLM74_07565.
  beta-Alanine <=> 3-Oxopropanoate. beta-Alanine + 2-Oxoglutarate <=> 3-Oxopropanoate + L-Glutamate (R00908, EC 2.6.1.19). Catalysed by 4-aminobutyrate aminotransferase / (S)-3-amino-2-methylpropionate transaminase / 5-aminovalerate transaminase: CLM74_06805.
  beta-Alanine => Pantothenate. ATP + (R)-Pantoate + beta-Alanine <=> AMP + Diphosphate + Pantothenate (R02473, EC 6.3.2.1). Catalysed by pantoate--beta-alanine ligase: CLM74_08575.
  L-Aspartate => beta-Alanine. L-Aspartate <=> beta-Alanine + CO2 (R00489, EC 4.1.1.11). Catalysed by aspartate 1-decarboxylase: CLM74_08585.
  3-Aminopropanal => beta-Alanine. 3-Aminopropanal + NAD+ + H2O <=> beta-Alanine + NADH + H+ (R00904, EC 1.2.1.3). Catalysed by aldehyde dehydrogenase (NAD+): CLM74_06565.
  4-Aminobutyraldehyde => 4-Aminobutanoate. 4-Aminobutyraldehyde + NAD+ + H2O <=> 4-Aminobutanoate + NADH + H+ (R02549, EC 1.2.1.3). Catalysed by aldehyde dehydrogenase (NAD+): CLM74_06565.
